One subsystem of Path2Models BMID000000140563, a genome-scale metabolic model of Kineococcus radiotolerans (strain ATCC BAA-149 / DSM 14245 / SRS30216): 1 reaction and 3 genes.
The model assigns no subsystems; reactions are grouped by the KEGG pathway of their KEGG reaction, so a group may be only a fragment of its pathway. Arrows are two-way because the pipeline did not curate directions.

1. (1S,2R)-1-C-(indol-3-yl)glycerol 3-phosphate D-glyceraldehyde-3-phosphate-lyase, EC 4.1.2.8, 4.2.1.20
   indole + D-glyceraldehyde 3-phosphate <=> (1S,2R)-1-C-(indol-3-yl)glycerol 3-phosphate(2-)  (intracellular)
   Genes: Krad_2964 or MetaCyc_GI4N_3834_MONOMER or MetaCyc_GI4N_3835_MONOMER

Genes: Krad_2964, MetaCyc_GI4N_3834_MONOMER, MetaCyc_GI4N_3835_MONOMER

Subsystem: Benzoxazinoid biosynthesis